A KEGG organism pathway
Organism: Wolbachia endosymbiont of Zaprionus tsacasi (Prokaryotes > Bacteria > Alphaproteobacteria > Wolbachia)
Projected from a reference pathway through KEGG orthologs, so not all of it need apply to this organism.
Only part of this genome's gene assignments is listed here.

Reactions
* 1-Deoxy-D-xylulose 5-phosphate => 2-C-Methyl-D-erythritol 4-phosphate. 2-C-Methyl-D-erythritol 4-phosphate + NADP+ <=> 1-Deoxy-D-xylulose 5-phosphate + NADPH + H+ (R05688, EC 1.1.1.267). Catalysed by 1-deoxy-D-xylulose-5-phosphate reductoisomerase: dxr (R0F63_01720).
* 2-C-Methyl-D-erythritol 2,4-cyclodiphosphate => 1-Hydroxy-2-methyl-2-butenyl 4-diphosphate. 2-C-Methyl-D-erythritol 2,4-cyclodiphosphate + 2 Reduced ferredoxin <=> 1-Hydroxy-2-methyl-2-butenyl 4-diphosphate + H2O + 2 Oxidized ferredoxin (R08689, EC 1.17.7.1). Catalysed by (E)-4-hydroxy-3-methylbut-2-enyl-diphosphate synthase: ispG (R0F63_03910).
* 2-C-Methyl-D-erythritol 2,4-cyclodiphosphate => 1-Hydroxy-2-methyl-2-butenyl 4-diphosphate. 1-Hydroxy-2-methyl-2-butenyl 4-diphosphate + H2O + Oxidized flavodoxin <=> 2-C-Methyl-D-erythritol 2,4-cyclodiphosphate + Reduced flavodoxin (R10859, EC 1.17.7.3). Catalysed by (E)-4-hydroxy-3-methylbut-2-enyl-diphosphate synthase: ispG.
* 1-Hydroxy-2-methyl-2-butenyl 4-diphosphate => Isopentenyl diphosphate. 1-Hydroxy-2-methyl-2-butenyl 4-diphosphate + 2 Reduced ferredoxin + 2 H+ <=> Isopentenyl diphosphate + 2 Oxidized ferredoxin + H2O (R05884, EC 1.17.7.4). Catalysed by 4-hydroxy-3-methylbut-2-en-1-yl diphosphate reductase: ispH (R0F63_03130).
* 1-Hydroxy-2-methyl-2-butenyl 4-diphosphate => Dimethylallyl diphosphate. Dimethylallyl diphosphate + 2 Oxidized ferredoxin + H2O <=> 1-Hydroxy-2-methyl-2-butenyl 4-diphosphate + 2 Reduced ferredoxin + 2 H+ (R08210, EC 1.17.7.4). Catalysed by 4-hydroxy-3-methylbut-2-en-1-yl diphosphate reductase: ispH.
* trans,trans-Farnesyl diphosphate => di-trans,poly-cis-Undecaprenyl diphosphate. trans,trans-Farnesyl diphosphate + 8 Isopentenyl diphosphate <=> di-trans,poly-cis-Undecaprenyl diphosphate + 8 Diphosphate (R06447, EC 2.5.1.31). Catalysed by undecaprenyl diphosphate synthase: uppS (R0F63_00175).

The pathway described above: Terpenoid backbone biosynthesis - Wolbachia endosymbiont of Zaprionus tsacasi
KEGG pathway wezt00900
Class: Metabolism > Metabolism of terpenoids and polyketides

Terpenoids, also known as isoprenoids, are a large class of natural products consisting of isoprene (C5) units. There are two biosynthetic pathways, the mevalonate pathway and the non-mevalonate pathway or the MEP/DOXP pathway, for the terpenoid building blocks: isopentenyl diphosphate (IPP) and dimethylallyl diphosphate (DMAPP). The action of prenyltransferases then generates higher-order building blocks: geranyl diphosphate (GPP), farsenyl diphosphate (FPP), and geranylgeranyl diphosphate (GGPP), which are the precursors of monoterpenoids (C10), sesquiterpenoids (C15), and diterpenoids (C20), respectively. Condensation of these building blocks gives rise to the precursors of sterols (C30) and carotenoids (C40). The MEP/DOXP pathway is absent in higher animals and fungi, but in green plants the MEP/DOXP and mevalonate pathways co-exist in separate cellular compartments. The MEP/DOXP pathway, operating in the plastids, is responsible for the formation of essential oil monoterpenes and linalyl acetate, some sesquiterpenes, diterpenes, and carotenoids and phytol. The mevalonate pathway, operating in the cytosol, gives rise to triterpenes, sterols, and most sesquiterpenes.
